One subsystem of KBase model GCF_000875755.1, a genome-scale metabolic model of Mycoplasma yeatsii GM274B: 4 reactions.
The model file names no subsystems; reactions are grouped by the subsystem or pathway that their identifiers have in BiGG, VMH, KEGG or MetaCyc, so a group may be only a fragment of its pathway.

- Glucose-1-phosphate + TTP -> PPi + dTDPglucose in the cytosol. dTTP:alpha-D-glucose-1-phosphate thymidylyltransferase (EC 2.7.7.24), no gene assigned.
- dTDPglucose -> H2O + dTDP-4-oxo-6-deoxy-D-glucose in the cytosol. dTDPglucose 4,6-hydro-lyase (EC 4.2.1.46), no gene assigned.
- dTDP-4-oxo-6-deoxy-D-glucose -> dTDP-4-oxo-L-rhamnose in the cytosol. dTDP-4-dehydro-6-deoxy-D-glucose 3,5-epimerase (EC 5.1.3.13), no gene assigned.
- NADPH + H+ + dTDP-4-oxo-L-rhamnose -> NADP + dTDP-rhamnose in the cytosol. dTDP-6-deoxy-L-mannose:NADP+ 4-oxidoreductase (EC 1.1.1.133), no gene assigned.

Subsystem: Streptomycin biosynthesis